Cardiolipin Biosynthesis CL(10:0/19:0/i-19:0/i-22:0) (SMP0178939)

Organism: Homo sapiens
Category: Metabolite Pathway / Metabolic

Reactions among these elements:
1. Dihydroxyacetone phosphate + NADH => Glycerol 3-phosphate + NAD; catalysed by Glycerol-3-phosphate dehydrogenase [NAD(+)], cytoplasmic (GPD1)
2. Decanoyl-CoA + Glycerol 3-phosphate => Coenzyme A + LysoPA(10:0/0:0); catalysed by Glycerol-3-phosphate acyltransferase (GPAM), glycerol-3-phosphate acyltransferase
3. LysoPA(10:0/0:0) + Nonadecanoyl-CoA => Coenzyme A + PA(10:0/19:0); catalysed by 1-Acyl-sn-glycerol-3-phosphate acyltransferase epsilon

Proteins:
Glycerol-3-phosphate dehydrogenase [NAD(+)], cytoplasmic (GPD1, P21695); 1-Acyl-sn-glycerol-3-phosphate acyltransferase epsilon (AGPAT5, Q9NUQ2); Phosphatidate cytidylyltransferase 2 (CDS2, O95674); CDP-diacylglycerol--glycerol-3-phosphate 3-phosphatidyltransferase, mitochondrial (PGS1, Q32NB8); Phosphatidylglycerophosphatase and protein-tyrosine phosphatase 1 (PTPMT1, Q8WUK0); Cardiolipin synthase (CRLS1, Q9UJA2); Glycerol-3-phosphate acyltransferase

Genes in the diagram:
GPAM

Metabolites:
CDP-DG(i-19:0/i-22:0); Coenzyme A; Cytidine monophosphate; Cytidine triphosphate; Decanoyl-CoA; Dihydroxyacetone phosphate; Glycerol 3-phosphate; Hydrogen Ion; LysoPA(10:0/0:0); NAD; NADH; Nonadecanoyl-CoA; PA(10:0/19:0); PG(16:0/16:0); Phosphate; Pyrophosphate; Water

Description:
Cardiolipin (CL) is an important component of the inner mitochondrial membrane where it constitutes about 20% of the total lipid composition. It is essential for the optimal function of numerous enzymes that are involved in mitochondrial energy metabolism (Wikipedia). Cardiolipin biosynthesis occurs mainly in the mitochondria, but there also exists an alternative synthesis route for CDP-diacylglycerol that takes place in the endoplasmic reticulum. This second route may supplement this pathway. All membrane-localized enzymes are coloured dark green in the image. First, dihydroxyacetone phosphate (or glycerone phosphate) from glycolysis is used by the cytosolic enzyme glycerol-3-phosphate dehydrogenase [NAD(+)] to synthesize sn-glycerol 3-phosphate. Second, the mitochondrial outer membrane enzyme glycerol-3-phosphate acyltransferase esterifies an acyl-group to the sn-1 position of sn-glycerol 3-phosphate to form 1-acyl-sn-glycerol 3-phosphate (lysophosphatidic acid or LPA). Third, the enzyme 1-acyl-sn-glycerol-3-phosphate acyltransferase converts LPA into phosphatidic acid (PA or 1,2-diacyl-sn-glycerol 3-phosphate) by esterifying an acyl-group to the sn-2 position of the glycerol backbone. PA is then transferred to the inner mitochondrial membrane to continue cardiolipin synthesis. Fourth, magnesium-dependent phosphatidate cytidylyltransferase catalyzes the conversion of PA into CDP-diacylglycerol. Fifth, CDP-diacylglycerol--glycerol-3-phosphate 3-phosphatidyltransferase synthesizes phosphatidylglycerophosphate (PGP). Sixth, phosphatidylglycerophosphatase and protein-tyrosine phosphatase dephosphorylates PGP to form phosphatidylglycerol (PG). Last, cardiolipin synthase catalyzes the synthesis of cardiolipin by transferring a phosphatidyl group from a second CDP-diacylglycerol to PG. It requires a divalent metal cation cofactor.

References:
PMID 16678169, PMID 21173190, PMID 22409430, PMID 18238778, PMID 24549054, PMID 7772607, PMID 14702039, PMID 17974005